Transport reactions in Homo sapiens (part 13 of 23)
Subsystem of blankName (saracardoso/Metabolic_Models), a genome-scale metabolic model of Homo sapiens. It holds 4034 reactions and 586 genes.

1979. MAR05222
   mitoApo-[ACP] [cytosol] => mitoApo-[ACP] [mitochondria]

1980. MAR05225
   STAR [mitochondria] => STAR [cytosol] Closed in the default model.

1981. MAR05224
   STAR [cytosol] => STAR [lysosome] Closed in the default model.

1982. MAR05304
   dTMP [cytosol] => dTMP [mitochondria]
   Evidence: PMID 17124168
   MetaNetX MNXR97806 Closed in the default model.

1983. MAR05361
   propanoyl-CoA [cytosol] => propanoyl-CoA [mitochondria]
   MetaNetX MNXR103102 Closed in the default model.

1984. MAR06328
   ADP [cytosol] + ATP [mitochondria] <=> ADP [mitochondria] + ATP [cytosol]
   Genes: SLC25A5 or SLC25A4 or SLC25A6
   Evidence: PMID 1459, 18406340, 8132483, 14598172
   Rhea 35002, 34999; KEGG R00124; MetaNetX MNXR96123

1985. MAR06338
   ATP [mitochondria] + dATP [cytosol] => ATP [cytosol] + dATP [mitochondria]
   Genes: SLC25A19
   Evidence: PMID 14598172
   MetaNetX MNXR97645

1986. MAR06339
   ATP [mitochondria] + dGTP [cytosol] => ATP [cytosol] + dGTP [mitochondria]
   Genes: SLC25A19
   Evidence: PMID 14598172
   MetaNetX MNXR97670

1987. MAR06340
   ATP [mitochondria] + dUTP [cytosol] => ATP [cytosol] + dUTP [mitochondria]
   Genes: SLC25A19
   Evidence: PMID 14598172
   MetaNetX MNXR97656

1988. MAR06341
   ADP [mitochondria] + dATP [cytosol] => ADP [cytosol] + dATP [mitochondria]
   Genes: SLC25A19
   Evidence: PMID 14598172
   MetaNetX MNXR97638

1989. MAR06342
   ADP [mitochondria] + dGTP [cytosol] => ADP [cytosol] + dGTP [mitochondria]
   Genes: SLC25A19
   Evidence: PMID 14598172
   MetaNetX MNXR97671

1990. MAR06343
   ADP [mitochondria] + dUTP [cytosol] => ADP [cytosol] + dUTP [mitochondria]
   Genes: SLC25A19
   Evidence: PMID 14598172
   MetaNetX MNXR97655

1991. MAR06438
   3-carboxy-alpha-chromanol [cytosol] <=> 3-carboxy-alpha-chromanol [mitochondria]

1992. MAR06454
   gamma-carboxyethyl-hydroxychroman [mitochondria] => gamma-carboxyethyl-hydroxychroman [cytosol]

1993. MAR06469
   13-carboxy-gamma-tocopherol [cytosol] => 13-carboxy-gamma-tocopherol [mitochondria]

1994. MAR06513
   FAD [mitochondria] + FADH2 [cytosol] <=> FAD [cytosol] + FADH2 [mitochondria]
   MetaNetX MNXR105454

1995. MAR06517
   hydrogen-cyanide [cytosol] => hydrogen-cyanide [mitochondria]
   MetaNetX MNXR96957 Closed in the default model.

1996. MAR06890
   4-hydroxybenzoate [cytosol] <=> 4-hydroxybenzoate [mitochondria]

1997. MAR06902
   all-trans-decaprenyl-diphosphate [cytosol] <=> all-trans-decaprenyl-diphosphate [mitochondria]

1998. MAR07638
   H+ [cytosol] => H+ [mitochondria]
   Genes: SLC25A14 or UCP1 or SLC25A27 or UCP3 or UCP2
   MetaNetX MNXR100765 Closed in the default model.

1999. MAR07708
   glyoxalate [cytosol] => glyoxalate [mitochondria]
   MetaNetX MNXR100306 Closed in the default model.

2000. MAR07757
   succinyl-CoA [cytosol] + H+ [inner mitochondria] => H+ [mitochondria] + succinyl-CoA [mitochondria]
   Genes: DBI

2001. MAR07769
   SAH [cytosol] + SAM [mitochondria] <=> SAH [mitochondria] + SAM [cytosol]
   Genes: SLC25A26
   Evidence: PMID 14674884
   MetaNetX MNXR95811

2002. MAR07833
   ATP [mitochondria] + dTTP [cytosol] => ATP [cytosol] + dTTP [mitochondria]
   Genes: SLC25A19
   MetaNetX MNXR97657

2003. MAR07834
   ADP [mitochondria] + dTTP [cytosol] => ADP [cytosol] + dTTP [mitochondria]
   Genes: SLC25A19
   MetaNetX MNXR97658

2004. MAR07845
   ADP [mitochondria] + dCTP [cytosol] => ADP [cytosol] + dCTP [mitochondria]
   Genes: SLC25A19
   MetaNetX MNXR97668

2005. MAR07846
   ATP [mitochondria] + dCTP [cytosol] => ATP [cytosol] + dCTP [mitochondria]
   Genes: SLC25A19
   MetaNetX MNXR97669

2006. MAR07914
   10-formyl-THF-glu(5) [mitochondria] => 10-formyl-THF-glu(5) [cytosol]
   MetaNetX MNXR94668 Closed in the default model.

2007. MAR07915
   10-formyl-THF-glu(5) [cytosol] => 10-formyl-THF-glu(5) [lysosome]
   MetaNetX MNXR94668 Closed in the default model.

2008. MAR07917
   10-formyl-THF-glu(6) [mitochondria] => 10-formyl-THF-glu(6) [cytosol]
   MetaNetX MNXR94669 Closed in the default model.

2009. MAR07918
   10-formyl-THF-glu(6) [cytosol] => 10-formyl-THF-glu(6) [lysosome]
   MetaNetX MNXR94669 Closed in the default model.

2010. MAR07923
   10-formyl-THF-glu(7) [mitochondria] => 10-formyl-THF-glu(7) [cytosol]
   MetaNetX MNXR94670 Closed in the default model.

2011. MAR07924
   10-formyl-THF-glu(7) [cytosol] => 10-formyl-THF-glu(7) [lysosome]
   MetaNetX MNXR94670 Closed in the default model.

2012. MAR07995
   vitamin D2 [cytosol] <=> vitamin D2 [mitochondria]
   MetaNetX MNXR105201

2013. MAR07998
   25-hydroxyvitamin D2 [cytosol] <=> 25-hydroxyvitamin D2 [mitochondria]

2014. MAR08000
   (24R)-24,25-dihydroxycalciol [mitochondria] => (24R)-24,25-dihydroxycalciol [cytosol] Closed in the default model.

2015. MAR08007
   (24R)-24,25-dihydroxycalciol [cytosol] => (24R)-24,25-dihydroxycalciol [extracellular] Closed in the default model.

2016. MAR08001
   24R,25-dihyoxyvitamin D2 [mitochondria] => 24R,25-dihyoxyvitamin D2 [cytosol]

2017. MAR08002
   24R,25-dihyoxyvitamin D2 [cytosol] => 24R,25-dihyoxyvitamin D2 [extracellular]

2018. MAR08009
   calcidiol [cytosol] => calcidiol [mitochondria] Closed in the default model.

2019. MAR08089
   L-3-amino-isobutanoate [mitochondria] => L-3-amino-isobutanoate [cytosol]
   Genes: ABAT

2020. MAR08090
   L-3-amino-isobutanoate [cytosol] => L-3-amino-isobutanoate [extracellular]
   MetaNetX MNXR94853

2021. 3-Amino-Isobutyrate Transport, Sodium Symport (MAR11571)
   L-3-amino-isobutanoate [extracellular] + 2 Na+ [extracellular] => L-3-amino-isobutanoate [cytosol] + 2 Na+ [cytosol]
   Evidence: PMID 21501141, 15058382, 18195088 Closed in the default model.

2022. 3-Amino-Isobutyrate Transport, Proton Symport (MAR11646)
   H+ [extracellular] + L-3-amino-isobutanoate [extracellular] => H+ [cytosol] + L-3-amino-isobutanoate [cytosol]
   Evidence: PMID 21501141, 15058382, 18195088 Closed in the default model.

2023. MAR08120
   pentaglutamyl-folate(THF) [mitochondria] => pentaglutamyl-folate(THF) [cytosol]
   MetaNetX MNXR95093 Closed in the default model.

2024. MAR08119
   pentaglutamyl-folate(THF) [cytosol] => pentaglutamyl-folate(THF) [lysosome]
   MetaNetX MNXR95093 Closed in the default model.

2025. MAR08122
   hexaglutamyl-folate(DHF) [mitochondria] => hexaglutamyl-folate(DHF) [cytosol]
   MetaNetX MNXR95096 Closed in the default model.

2026. MAR08121
   hexaglutamyl-folate(DHF) [cytosol] => hexaglutamyl-folate(DHF) [lysosome]
   MetaNetX MNXR95096 Closed in the default model.

2027. MAR08124
   hexaglutamyl-folate(THF) [mitochondria] => hexaglutamyl-folate(THF) [cytosol]
   MetaNetX MNXR95105 Closed in the default model.

2028. MAR08123
   hexaglutamyl-folate(THF) [cytosol] => hexaglutamyl-folate(THF) [lysosome]
   MetaNetX MNXR95105 Closed in the default model.

2029. MAR08126
   heptaglutamyl-folate(DHF) [mitochondria] => heptaglutamyl-folate(DHF) [cytosol]
   MetaNetX MNXR95109 Closed in the default model.

2030. MAR08125
   heptaglutamyl-folate(DHF) [cytosol] => heptaglutamyl-folate(DHF) [lysosome]
   MetaNetX MNXR95109 Closed in the default model.

2031. MAR08128
   heptaglutamyl-folate(THF) [mitochondria] => heptaglutamyl-folate(THF) [cytosol]
   MetaNetX MNXR95112 Closed in the default model.

2032. MAR08127
   heptaglutamyl-folate(THF) [cytosol] => heptaglutamyl-folate(THF) [lysosome]
   MetaNetX MNXR95112 Closed in the default model.

2033. MAR08356
   acetaldehyde [cytosol] => acetaldehyde [mitochondria]
   MetaNetX MNXR95212 Closed in the default model.

2034. MAR08411
   O2- [cytosol] <=> O2- [mitochondria]
   MetaNetX MNXR102089

2035. MAR08505
   lactaldehyde [cytosol] => lactaldehyde [mitochondria] Closed in the default model.

2036. MAR08510
   (R)-S-lactoylglutathione [cytosol] => (R)-S-lactoylglutathione [mitochondria] Closed in the default model.

2037. MAR08562
   indole-3-acetaldehyde [cytosol] => indole-3-acetaldehyde [mitochondria] Closed in the default model.

2038. MAR08614
   cob(II)alamin [cytosol] => cob(II)alamin [mitochondria]
   Genes: MMAA
   MetaNetX MNXR96476

2039. MAR08627
   N-acetyl-L-aspartate [mitochondria] => N-acetyl-L-aspartate [cytosol]
   MetaNetX MNXR101807 Closed in the default model.

2040. Transport of N-Acetyl-L-Aspartate (MAR10390)
   3 Na+ [cytosol] + N-acetyl-L-aspartate [cytosol] => 3 Na+ [extracellular] + N-acetyl-L-aspartate [extracellular]
   Evidence: PMID 15836629 Closed in the default model.

2041. MAR08680
   corticosterone [cytosol] => corticosterone [mitochondria]
   MetaNetX MNXR96918 Closed in the default model.

2042. MAR08776
   hydroxypyruvate [cytosol] => hydroxypyruvate [mitochondria] Closed in the default model.

2043. MAR08848
   thiocyanate [mitochondria] => thiocyanate [cytosol]
   MetaNetX MNXR104749 Closed in the default model.

2044. MAR06514
   thiocyanate [cytosol] <=> thiocyanate [extracellular]

2045. MAR09174
   itaconate [cytosol] => itaconate [mitochondria] Closed in the default model.

2046. MAR09194
   agmatine [cytosol] => agmatine [mitochondria] Closed in the default model.

2047. MAR09675
   glycolate [mitochondria] => glycolate [cytosol]
   Rhea 29450, 29447 Closed in the default model.

2048. MAR07705
   glycolate [cytosol] => glycolate [peroxisome]
   MetaNetX MNXR100333 Closed in the default model.

2049. Diffusion of Glycolate (MAR10360)
   glycolate [cytosol] <=> glycolate [extracellular]
   Rhea 29450, 29447; MetaNetX MNXR100333

2050. MAR09676
   indoleacetate [mitochondria] => indoleacetate [cytosol] Closed in the default model.

2051. Transport of Indole-3-Acetate (MAR10378)
   indoleacetate [cytosol] <=> indoleacetate [extracellular]

2052. MAR09677
   L-1-pyrroline-3-hydroxy-5-carboxylate [mitochondria] => L-1-pyrroline-3-hydroxy-5-carboxylate [cytosol] Closed in the default model.

2053. MAR01135
   20-COOH-LTB4 [cytosol] <=> 20-COOH-LTB4 [peroxisome]

2054. MAR01144
   5-oxo-6-trans-LTB4 [cytosol] <=> 5-oxo-6-trans-LTB4 [peroxisome]

2055. MAR01172
   3-oxo-10(R)-hydroxy-octadeca-(6E,8E,12Z)-trienoate [cytosol] <=> 3-oxo-10(R)-hydroxy-octadeca-(6E,8E,12Z)-trienoate [peroxisome]

2056. MAR01188
   5-oxo-(6E)-12-epi-LTB4 [cytosol] <=> 5-oxo-(6E)-12-epi-LTB4 [peroxisome]

2057. MAR01214
   3-oxo-10(S)-hydroxy-octadeca-(6E,8E,12Z)-trienoate [cytosol] <=> 3-oxo-10(S)-hydroxy-octadeca-(6E,8E,12Z)-trienoate [peroxisome]

2058. MAR01242
   20-COOH-10,11-dihydro-LTB4 [cytosol] => 20-COOH-10,11-dihydro-LTB4 [peroxisome] Closed in the default model.

2059. MAR01268
   10,11-dihydro-LTB4-CoA [cytosol] => 10,11-dihydro-LTB4-CoA [peroxisome]

2060. MAR01283
   10,11-dihydro-12-epi-LTB4 [cytosol] <=> 10,11-dihydro-12-epi-LTB4 [peroxisome]

2061. MAR01443
   (R)-mevalonate [cytosol] <=> (R)-mevalonate [peroxisome]
   Genes: SLC16A1
   Evidence: PMID 17180682
   MetaNetX MNXR105406

2062. MAR02067
   estrone-2,3-quinone [cytosol] => estrone-2,3-quinone [peroxisome] Closed in the default model.

2063. MAR02082
   estrone-3,4-quinone [cytosol] => estrone-3,4-quinone [peroxisome] Closed in the default model.

2064. MAR02093
   17beta-estradiol-3,4-quinone [cytosol] => 17beta-estradiol-3,4-quinone [peroxisome] Closed in the default model.

2065. MAR02104
   17beta-estradiol-2,3-quinone [cytosol] => 17beta-estradiol-2,3-quinone [peroxisome] Closed in the default model.

2066. MAR02407
   (6Z,9Z,12Z,15Z,18Z)-tetracosapentaenoyl-CoA [cytosol] <=> (6Z,9Z,12Z,15Z,18Z)-tetracosapentaenoyl-CoA [peroxisome]
   Genes: ABCD1

2067. MAR02509
   (6Z,9Z,12Z,15Z,18Z,21Z)-tetracosahexaenoyl-CoA [cytosol] <=> (6Z,9Z,12Z,15Z,18Z,21Z)-tetracosahexaenoyl-CoA [peroxisome]
   Genes: ABCD1

2068. MAR02547
   5-oxo-EPE [cytosol] <=> 5-oxo-EPE [peroxisome]

2069. MAR03008
   ATP [cytosol] + H2O [cytosol] + propanoyl-CoA [cytosol] => ADP [cytosol] + H+ [cytosol] + Pi [cytosol] + propanoyl-CoA [peroxisome]
   Genes: IDH3G or PDZD4 or ABCD1 or SLC6A8 or PNCK or DUSP9 or SSR4 or SRPK3 or BCAP31 or PLXNB3 or L1CAM
   Evidence: PMID 18619829
   MetaNetX MNXR106312 Closed in the default model.

2070. MAR03017
   (13Z)-eicosenoyl-CoA [cytosol] + ATP [cytosol] + H2O [cytosol] => (13Z)-eicosenoyl-CoA [peroxisome] + ADP [cytosol] + H+ [cytosol] + Pi [cytosol]
   Genes: IDH3G or PDZD4 or ABCD1 or SLC6A8 or PNCK or DUSP9 or SSR4 or SRPK3 or BCAP31 or PLXNB3 or L1CAM
   Evidence: PMID 18619829

2071. MAR03018
   tricosanoyl-CoA [cytosol] => tricosanoyl-CoA [peroxisome]
   Genes: ABCD1 Closed in the default model.

2072. MAR03020
   (15Z)-tetracosenoyl-CoA [cytosol] => (15Z)-tetracosenoyl-CoA [peroxisome]
   Genes: ABCD1 Closed in the default model.

2073. MAR03021
   12,15,18,21-tetracosatetraenoyl-CoA [cytosol] => 12,15,18,21-tetracosatetraenoyl-CoA [peroxisome]
   Genes: ABCD1 Closed in the default model.

2074. MAR03022
   hexacosanoyl-CoA [cytosol] <=> hexacosanoyl-CoA [peroxisome]
   Genes: ABCD1
   Evidence: PMID 18757502
   MetaNetX MNXR124347

2075. MAR03023
   hexacosenoyl-CoA [cytosol] => hexacosenoyl-CoA [peroxisome]
   Genes: ABCD1

2076. MAR03024
   (9Z,12Z,15Z,18Z,21Z)-tetracosapentaenoyl-CoA [cytosol] => (9Z,12Z,15Z,18Z,21Z)-tetracosapentaenoyl-CoA [peroxisome]
   Genes: ABCD1 Closed in the default model.

2077. MAR03025
   (9Z,12Z,15Z,18Z)-tetracosatetraenoyl-CoA [cytosol] => (9Z,12Z,15Z,18Z)-tetracosatetraenoyl-CoA [peroxisome]
   Genes: ABCD1 Closed in the default model.

2078. MAR03473
   AMP [peroxisome] + ATP [cytosol] => AMP [cytosol] + ATP [peroxisome]
   Genes: SLC25A17
   Evidence: PMID 16756494, 9874197, 12445829, 14598172, 18406340, 9759482
   MetaNetX MNXR96124

2079. MAR03947
   H2O2 [cytosol] <=> H2O2 [peroxisome]
   MetaNetX MNXR98640

2080. MAR03948
   isopentenyl-pPP [cytosol] <=> isopentenyl-pPP [peroxisome]

2081. MAR04469
   hydroxypyruvate [cytosol] => hydroxypyruvate [peroxisome]
   MetaNetX MNXR100702 Closed in the default model.

2082. MAR04890
   H2O [cytosol] => H2O [peroxisome]
   Evidence: PMID 3888072, 4684694
   Rhea 29670, 29667; MetaNetX MNXR98641 Closed in the default model.

2083. MAR04900
   O2 [cytosol] <=> O2 [peroxisome]
   MetaNetX MNXR102090

2084. MAR04908
   ADP [cytosol] + ATP [peroxisome] <=> ADP [peroxisome] + ATP [cytosol]
   Genes: NME1-NME2 or NME3 or NME4 or NME5 or NME7 or AK9 or NME6 or NME1 or NME2
   Evidence: PMID 1459, 18406340, 8132483, 14598172
   Rhea 35002, 34999; KEGG R00124; MetaNetX MNXR96123

2085. MAR04915
   CoA [cytosol] <=> CoA [peroxisome]
   Evidence: PMID 14598172
   MetaNetX MNXR96815

2086. MAR04924
   CO2 [cytosol] <=> CO2 [peroxisome]
   Evidence: PMID 3888072, 911815
   MetaNetX MNXR96810

2087. MAR04945
   formyl-CoA [cytosol] <=> formyl-CoA [peroxisome]
   Evidence: PMID 11300510, 16171773, 18288723, 3768436, 911815

2088. MAR05344
   H+ [cytosol] + Pi [cytosol] => H+ [peroxisome] + Pi [peroxisome]
   Evidence: PMID 8691743
   Rhea 29942, 29939; MetaNetX MNXR102871 Closed in the default model.

2089. MAR05346
   PPi [cytosol] <=> PPi [peroxisome]
   Evidence: PMID 3031070, 6253473
   MetaNetX MNXR103112

2090. MAR05362
   propanoyl-CoA [cytosol] => propanoyl-CoA [peroxisome]
   MetaNetX MNXR103102 Closed in the default model.

2091. MAR05453
   Na+ [cytosol] => Na+ [peroxisome]
   MetaNetX MNXR101804 Closed in the default model.

2092. MAR07590
   acylglycerone-phosphate [cytosol] <=> acylglycerone-phosphate [peroxisome]
   MetaNetX MNXR95448

2093. MAR07596
   alkyl-glycerone-3-phosphate [cytosol] <=> alkyl-glycerone-3-phosphate [peroxisome]
   MetaNetX MNXR95616

2094. MAR07707
   glyoxalate [cytosol] <=> glyoxalate [peroxisome]
   MetaNetX MNXR100306

2095. MAR07771
   NAD+ [peroxisome] => NAD+ [cytosol]
   MetaNetX MNXR101881 Closed in the default model.

2096. MAR07775
   NADH [cytosol] => NADH [peroxisome]
   MetaNetX MNXR101881 Closed in the default model.

2097. MAR07777
   NADP+ [peroxisome] => NADP+ [cytosol]
   MetaNetX MNXR101896

2098. MAR07779
   NADPH [cytosol] => NADPH [peroxisome]
   MetaNetX MNXR101894

2099. MAR07782
   ADP [cytosol] => ADP [peroxisome]
   MetaNetX MNXR95484 Closed in the default model.

2100. MAR07783
   AMP [cytosol] => AMP [peroxisome]
   MetaNetX MNXR95830 Closed in the default model.

2101. MAR07785
   ATP [cytosol] => ATP [peroxisome]
   MetaNetX MNXR96140 Closed in the default model.

2102. MAR07788
   FADH2 [cytosol] => FADH2 [peroxisome]
   MetaNetX MNXR99212 Closed in the default model.

2103. MAR07790
   FAD [cytosol] => FAD [peroxisome]
   MetaNetX MNXR99217 Closed in the default model.

2104. MAR08020
   1-piperideine-6-carboxylate [cytosol] => 1-piperideine-6-carboxylate [peroxisome]
   MetaNetX MNXR104832 Closed in the default model.

2105. MAR08359
   acetaldehyde [cytosol] => acetaldehyde [peroxisome]
   MetaNetX MNXR95212 Closed in the default model.

2106. MAR08414
   O2- [cytosol] <=> O2- [peroxisome]
   MetaNetX MNXR102089

2107. MAR08754
   hypoxanthine [cytosol] => hypoxanthine [peroxisome]
   MetaNetX MNXR100749 Closed in the default model.

2108. MAR08756
   ethanol [cytosol] => ethanol [peroxisome]
   Rhea 35270, 35267 Closed in the default model.

2109. MAR08860
   urate [peroxisome] => urate [cytosol]
   MetaNetX MNXR105145 Closed in the default model.

2110. MAR08926
   NH3 [cytosol] <=> NH3 [peroxisome]
   MetaNetX MNXR101950

2111. MAR09181
   D-arginine [cytosol] <=> D-arginine [peroxisome]

2112. MAR09680
   OAA [peroxisome] <=> OAA [cytosol]

2113. Transport of Oxaloacetate, Proton Symport (MAR10392)
   H+ [cytosol] + OAA [cytosol] => H+ [extracellular] + OAA [extracellular]
   Evidence: PMID 10722937
   MetaNetX MNXR102100 Closed in the default model.

2114. MAR01090
   acetyl-CoA [cytosol] <=> acetyl-CoA [nucleus]
   MetaNetX MNXR95223

2115. MAR01095
   H+ [cytosol] <=> H+ [nucleus]
   Rhea 34982, 34979

2116. MAR04274
   deamido-NAD [cytosol] => deamido-NAD [nucleus]
   MetaNetX MNXR97625 Closed in the default model.

2117. MAR04277
   NH3 [cytosol] => NH3 [nucleus]
   MetaNetX MNXR101950 Closed in the default model.

2118. MAR04535
   CMP-N-acetylneuraminate [cytosol] => CMP-N-acetylneuraminate [nucleus]
   Genes: SLC35A1
   MetaNetX MNXR96802 Closed in the default model.

2119. MAR04893
   H2O [cytosol] <=> H2O [nucleus]
   Rhea 29670, 29667; MetaNetX MNXR98641

2120. MAR04904
   O2 [cytosol] <=> O2 [nucleus]

2121. MAR04916
   CoA [cytosol] <=> CoA [nucleus]
   Evidence: PMID 14598172

2122. MAR05422
   PPi [cytosol] <=> PPi [nucleus]
   MetaNetX MNXR103112

2123. MAR05423
   CTP [cytosol] => CTP [nucleus]
   MetaNetX MNXR96946 Closed in the default model.

2124. MAR06617
   thioredoxin [cytosol] <=> thioredoxin [nucleus]

2125. MAR06619
   oxidized thioredoxin [cytosol] <=> oxidized thioredoxin [nucleus]

2126. MAR07653
   5-pp-inspP5 [cytosol] => 5-pp-inspP5 [nucleus]
   MetaNetX MNXR103117 Closed in the default model.

2127. MAR07664
   biocytin [cytosol] => biocytin [nucleus]
   MetaNetX MNXR96263 Closed in the default model.

2128. MAR07712
   AMP [cytosol] => AMP [nucleus] Closed in the default model.

2129. MAR07763
   H2O2 [cytosol] <=> H2O2 [nucleus]
   MetaNetX MNXR98640

2130. MAR07764
   Pi [cytosol] <=> Pi [nucleus]
   Rhea 32826, 32823; MetaNetX MNXR102871

2131. MAR07765
   SAM [cytosol] <=> SAM [nucleus]
   MetaNetX MNXR95809

2132. MAR07767
   SAH [cytosol] <=> SAH [nucleus]
   MetaNetX MNXR95626

2133. MAR07773
   NAD+ [cytosol] => NAD+ [nucleus]
   MetaNetX MNXR101900 Closed in the default model.

2134. MAR07786
   ATP [cytosol] => ATP [nucleus]
   MetaNetX MNXR96140 Closed in the default model.

2135. MAR07792
   GTP [cytosol] <=> GTP [nucleus]
   MetaNetX MNXR100462

2136. MAR07795
   ITP [cytosol] => ITP [nucleus]
   MetaNetX MNXR100893 Closed in the default model.

2137. MAR07796
   UTP [cytosol] <=> UTP [nucleus]
   Genes: (NUP160 and NUP133 and NUP37 and NUP98 and NUP107 and NUP43 and NUP85) or NUP50 or NUP188 or NUP93 or NUP88 or NUP155 or NUP153 or NUP214 or NUP210 or NUP42 or NUP54 or NUP58 or NUP210L or RANBP2 or NUP205 or NUP35 or NUP62CL or NUP62 or LENG9

2138. MAR07855
   dITP [cytosol] => dITP [nucleus]
   MetaNetX MNXR97482 Closed in the default model.

2139. MAR07857
   dTTP [cytosol] => dTTP [nucleus]
   MetaNetX MNXR97810 Closed in the default model.

2140. MAR07860
   dCTP [cytosol] <=> dCTP [nucleus]
   MetaNetX MNXR97205

2141. MAR07877
   dIDP [cytosol] => dIDP [nucleus]
   MetaNetX MNXR97458 Closed in the default model.

2142. MAR08028
   [protein]-N6,N6,N6-trimethyl-L-lysine [nucleus] => [protein]-N6,N6,N6-trimethyl-L-lysine [endoplasmic reticulum]
   MetaNetX MNXR102039

2143. MAR08082
   cGMP [cytosol] => cGMP [nucleus]
   MetaNetX MNXR94849 Closed in the default model.

2144. MAR08412
   O2- [cytosol] <=> O2- [nucleus]
   MetaNetX MNXR102089

2145. MAR08639
   DNA [cytosol] <=> DNA [nucleus]
   Genes: NUP160 and TPR and NDC1 and NUP133 and NUP37 and SEH1L and NUP50 and AAAS and NUP188 and RAE1 and NUP93 and NUP88 and NUP98 and NUP107 and NUP155 and GLE1 and NUP43 and NUP153 and NUP85 and NUP214 and NUP210 and NUP42 and NUP54 and NUP58 and RANBP2 and AHCTF1 and NUP205 and SEC13 and DDX19B and NUP35 and POM121 and NUP62

2146. MAR08789
   nicotinamide D-ribonucleotide [cytosol] => nicotinamide D-ribonucleotide [nucleus]
   MetaNetX MNXR101972 Closed in the default model.

2147. MAR08837
   phosphatidylinositol-4,5-bisphosphate [cytosol] => phosphatidylinositol-4,5-bisphosphate [nucleus]
   MetaNetX MNXR102332 Closed in the default model.

2148. MAR08838
   1-phosphatidyl-1D-myo-inositol-4-phosphate [cytosol] => 1-phosphatidyl-1D-myo-inositol-4-phosphate [nucleus]
   MetaNetX MNXR102334 Closed in the default model.

2149. MAR08839
   1D-myo-inositol-1,3,4,5,6-pentakisphosphate [cytosol] => 1D-myo-inositol-1,3,4,5,6-pentakisphosphate [nucleus]
   MetaNetX MNXR101557 Closed in the default model.

2150. MAR08840
   1D-myo-inositol-1,3,4,6-tetrakisphosphate [cytosol] => 1D-myo-inositol-1,3,4,6-tetrakisphosphate [nucleus]
   MetaNetX MNXR101559 Closed in the default model.

2151. MAR08841
   1D-myo-inositol-1,4-bisphosphate [cytosol] => 1D-myo-inositol-1,4-bisphosphate [nucleus]
   MetaNetX MNXR101569 Closed in the default model.

2152. MAR08842
   inositol-1-phosphate [cytosol] => inositol-1-phosphate [nucleus] Closed in the default model.

2153. MAR08843
   myo-inositol-hexakisphosphate [cytosol] => myo-inositol-hexakisphosphate [nucleus]
   MetaNetX MNXR101585 Closed in the default model.

2154. MAR08844
   1D-myo-inositol-bisdiphosphate-tetrakisphosphate [cytosol] => 1D-myo-inositol-bisdiphosphate-tetrakisphosphate [nucleus]
   MetaNetX MNXR101585 Closed in the default model.

2155. MAR08845
   triphosphate [cytosol] <=> triphosphate [nucleus]
   MetaNetX MNXR103133

2156. MAR08909
   IDP [cytosol] => IDP [nucleus]
   MetaNetX MNXR100809 Closed in the default model.

2157. MAR09673
   tetrahydrobiopterin [nucleus] <=> tetrahydrobiopterin [cytosol]

2158. Transport of 5,6,7,8-Tetrahydrobiopterin (MAR10489)
   tetrahydrobiopterin [cytosol] <=> tetrahydrobiopterin [extracellular]
   Evidence: PMID 24870542

2159. MAR09674
   1,2-diacylglycerol-LD-TAG pool [nucleus] => 1,2-diacylglycerol-LD-TAG pool [cytosol] Closed in the default model.

2160. Diacylglycerol Transport (MAR00142), EC 2.7.1.107
   1,2-diacylglycerol-LD-TAG pool [extracellular] <=> 1,2-diacylglycerol-LD-TAG pool [cytosol]
   MetaNetX MNXR97133

2161. MAR00791
   D-galactosyl-N-acylsphingosine [cytosol] <=> D-galactosyl-N-acylsphingosine [lysosome]
   MetaNetX MNXR100012

2162. MAR00796
   SM pool [cytosol] => SM pool [lysosome]
   MetaNetX MNXR104488 Closed in the default model.

2163. MAR05249
   SM pool [lysosome] => SM pool [endoplasmic reticulum]

2164. MAR00798
   sphingosine [cytosol] <=> sphingosine [lysosome]
   MetaNetX MNXR104484

2165. MAR00802
   globotriaosylceramide [cytosol] <=> globotriaosylceramide [lysosome]
   MetaNetX MNXR100012

2166. MAR00831
   GM1 [cytosol] => GM1 [lysosome] Closed in the default model.

2167. MAR00913
   psychosine [cytosol] => psychosine [lysosome] Closed in the default model.

2168. MAR00929
   PAPS [cytosol] => PAPS [lysosome] Closed in the default model.

2169. MAR02087
   4-hydroxy-17beta-estradiol [cytosol] => 4-hydroxy-17beta-estradiol [lysosome] Closed in the default model.

2170. MAR02090
   17beta-estradiol-3,4-semiquinone [cytosol] => 17beta-estradiol-3,4-semiquinone [lysosome] Closed in the default model.

2171. MAR02101
   17beta-estradiol-2,3-semiquinone [cytosol] => 17beta-estradiol-2,3-semiquinone [lysosome] Closed in the default model.

2172. MAR03987
   chitobiose [extracellular] => chitobiose [lysosome]
   Evidence: PMID 17267599
   MetaNetX MNXR96669 Closed in the default model.

2173. MAR04887
   H2O [cytosol] => H2O [lysosome]
   Evidence: PMID 3888072, 4684694
   MetaNetX MNXR98641

2174. MAR04907
   ADP [lysosome] + ATP [cytosol] => ADP [cytosol] + ATP [lysosome]
   Genes: NME1-NME2 or NME3 or NME4 or NME5 or NME7 or AK9 or NME6 or NME1 or NME2
   Evidence: PMID 1459, 18406340, 8132483, 14598172
   KEGG R00124

2175. MAR04962
   N-acetylglucosamine [lysosome] => N-acetylglucosamine [cytosol]
   Evidence: PMID 3988731, 6706970, 7050120
   MetaNetX MNXR95252

2176. MAR04960
   N-acetylglucosamine [cytosol] => N-acetylglucosamine [endoplasmic reticulum]
   Evidence: PMID 3988731, 6706970, 7050120
   MetaNetX MNXR95252 Closed in the default model.

2177. MAR05047
   Pi [lysosome] => Pi [cytosol]
   Genes: SLC25A19
   Evidence: PMID 8691743
   MetaNetX MNXR102871

2178. MAR05048
   arginine [lysosome] => arginine [cytosol]
   Genes: SLC36A1
   Evidence: PMID 17466261, 7718542, 10049700, 10072483, 10391915, 10574970, 11004451, 11311135, 11389679, 11557028, 11564694, 11742812, 11827462, 12117417, 12824232, 14574404, 14770310, 7690540, 9751058, 9759917, 12883891, 16288981, 1904693, 4424190, 6432599, 9868191, 15465786, 16082501

2179. MAR05049
   asparagine [lysosome] => asparagine [cytosol]
   Genes: SLC36A1
   Evidence: PMID 11452978

2180. MAR05050
   aspartate [lysosome] => aspartate [cytosol]
   Genes: SLC36A1

2181. MAR05051
   cysteine [lysosome] => cysteine [cytosol]
   Genes: SLC36A1
   Evidence: PMID 911815

2182. MAR05052
   glutamine [lysosome] => glutamine [cytosol]
   Genes: SLC36A1
   Evidence: PMID 11311135, 11742806, 15280038, 16785209, 9829974

2183. MAR05053
   glycine [lysosome] => glycine [cytosol]
   Genes: SLC36A1
   Evidence: PMID 16171773, 911815
   MetaNetX MNXR100368 Closed in the default model.

2184. MAR05054
   histidine [lysosome] => histidine [cytosol]
   Genes: SLC36A1
   Evidence: PMID 14770310, 11004451, 15465786, 16082501, 17466261, 7718542, 10049700, 10072483, 10391915, 10574970, 11311135, 11389679, 11557028, 11564694, 11742812, 11827462, 12117417, 12824232, 14574404, 7690540, 9751058, 9759917, 12883891, 16288981, 1904693, 4424190, 6432599, 9868191
   MetaNetX MNXR100649 Closed in the default model.

2185. MAR05055
   leucine [lysosome] => leucine [cytosol]
   Genes: SLC36A1
   Evidence: PMID 911815, 12930836, 16288981

2186. MAR05056
   lysine [lysosome] => lysine [cytosol]
   Genes: SLC36A1
   Evidence: PMID 17466261, 7718542, 10049700, 10072483, 10391915, 10574970, 11004451, 11311135, 11389679, 11557028, 11564694, 11742812, 11827462, 12117417, 12824232, 14574404, 14770310, 7690540, 9751058, 9759917, 12883891, 16288981, 1904693, 4424190, 6432599, 9868191, 15465786, 16082501

2187. MAR05057
   methionine [lysosome] => methionine [cytosol]
   Genes: SLC36A1
   Evidence: PMID 12930836, 16288981, 911815, 10049700, 10574970, 11389679, 11557028, 11564694, 12824232, 14574404

2188. MAR05058
   phenylalanine [lysosome] => phenylalanine [cytosol]
   Genes: SLC36A1
   Evidence: PMID 10049700, 10574970, 11389679, 11557028, 11564694, 12824232, 14574404

2189. MAR05059
   proline [lysosome] => proline [cytosol]
   Genes: SLC36A1
   Evidence: PMID 11004451, 911815
   MetaNetX MNXR103211 Closed in the default model.

2190. MAR05060
   serine [lysosome] => serine [cytosol]
   Genes: SLC36A1
   Evidence: PMID 11004451, 911815

2191. MAR05061
   tryptophan [lysosome] => tryptophan [cytosol]
   Genes: SLC36A1

2192. MAR05062
   tyrosine [lysosome] => tyrosine [cytosol]
   Genes: OCA2 or SLC36A1
   Evidence: PMID 12930836, 16288981, 911815, 10049700, 10574970, 11389679, 11557028, 11564694, 12824232, 14574404

2193. MAR05063
   valine [lysosome] => valine [cytosol]
   Genes: SLC36A1

2194. MAR05064
   alanine [lysosome] => alanine [cytosol]
   Genes: SLC36A1
   Evidence: PMID 4684694, 911815
   MetaNetX MNXR95704 Closed in the default model.

2195. MAR05065
   isoleucine [lysosome] => isoleucine [cytosol]
   Genes: SLC36A1
   Evidence: PMID 11004451, 11078698, 11311135, 11742806, 16785209, 911815

2196. MAR05066
   threonine [lysosome] => threonine [cytosol]
   Genes: SLC36A1
   Evidence: PMID 911815

2197. MAR05067
   glutamate [lysosome] => glutamate [cytosol]
   Genes: SLC36A1
   MetaNetX MNXR100301

2198. MAR05226
   GM2A [cytosol] => GM2A [lysosome] Closed in the default model.

2199. MAR05228
   apocytochrome-C [cytosol] => apocytochrome-C [lysosome] Closed in the default model.

2200. MAR05230
   LPL [cytosol] => LPL [lysosome] Closed in the default model.

2201. MAR07199
   [protein]-L-serine [cytosol] => [protein]-L-serine [lysosome] Closed in the default model.

2202. MAR07198
   [protein]-L-serine [lysosome] <=> [protein]-L-serine [endoplasmic reticulum]

2203. MAR07432
   [protein]-L-serine [Golgi apparatus] <=> [protein]-L-serine [lysosome]
   MetaNetX MNXR104656

2204. MAR07252
   D-xylose [lysosome] => D-xylose [cytosol]
   MetaNetX MNXR105270

2205. MAR08867
   D-xylose [cytosol] <=> D-xylose [extracellular]
   Genes: SLC2A3
   MetaNetX MNXR105270

2206. MAR07283
   [protein]-L-asparagine [cytosol] => [protein]-L-asparagine [lysosome] Closed in the default model.

2207. MAR07284
   [protein]-L-asparagine [lysosome] <=> [protein]-L-asparagine [endoplasmic reticulum]

2208. MAR07430
   mannose [lysosome] => mannose [cytosol]
   MetaNetX MNXR101402

2209. MAR04973
   mannose [cytosol] <=> mannose [extracellular]
   Genes: SLC2A3 or SLC2A1 or SLC2A2
   Evidence: PMID 12750891
   MetaNetX MNXR101402

2210. MAR04975
   mannose [extracellular] + Na+ [extracellular] => mannose [cytosol] + Na+ [cytosol]
   Genes: SLC5A9
   MetaNetX MNXR101404 Closed in the default model.

2211. MAR07470
   UDP-N-acetyl-D-galactosamine [cytosol] <=> UDP-N-acetyl-D-galactosamine [lysosome]
   MetaNetX MNXR105046

2212. MAR07711
   AMP [cytosol] => AMP [lysosome] Closed in the default model.

2213. MAR07720
   CMP [cytosol] => CMP [lysosome] Closed in the default model.

2214. MAR07724
   dTMP [cytosol] => dTMP [lysosome] Closed in the default model.

2215. MAR07730
   CoA [cytosol] <=> CoA [lysosome]
   MetaNetX MNXR96815

2216. MAR07732
   dephospho-CoA [cytosol] <=> dephospho-CoA [lysosome]
   MetaNetX MNXR97764

2217. MAR07762
   H2O2 [cytosol] => H2O2 [lysosome]
   MetaNetX MNXR98640 Closed in the default model.

2218. MAR07799
   ATP [cytosol] + 3 H+ [cytosol] + H2O [cytosol] => ADP [cytosol] + 4 H+ [lysosome] + Pi [cytosol]
   Genes: ATP6V0A1 or ATP6V1H or ATP6AP1 or ATP6V0A4 or TCIRG1 or ATP6V0B or ATP6V0D2 or ATP6V0D1 or ATP6V0A2 or ATP6V0C
   MetaNetX MNXR96136 Closed in the default model.

2219. MAR07907
   de-Fuc form of PA6 [extracellular] => de-Fuc form of PA6 [lysosome]
   MetaNetX MNXR104154 Closed in the default model.

2220. MAR07927
   10-formyl-THF [cytosol] => 10-formyl-THF [lysosome]
   MetaNetX MNXR94672 Closed in the default model.

2221. MAR08118
   pentaglutamyl-folate(DHF) [cytosol] => pentaglutamyl-folate(DHF) [lysosome]
   MetaNetX MNXR95068 Closed in the default model.

2222. MAR08131
   dihydrofolate [cytosol] => dihydrofolate [lysosome]
   MetaNetX MNXR97428 Closed in the default model.

2223. MAR08196
   beta-GalNAc-globoside [cytosol] => beta-GalNAc-globoside [lysosome]
   MetaNetX MNXR95254 Closed in the default model.

2224. MAR08200
   alpha-GalNAc-globoside [cytosol] => alpha-GalNAc-globoside [lysosome]
   MetaNetX MNXR95231 Closed in the default model.

2225. MAR08203
   globoside [cytosol] => globoside [lysosome]
   MetaNetX MNXR100060 Closed in the default model.

2226. MAR08208
   sulfatide galactocerebroside [cytosol] <=> sulfatide galactocerebroside [lysosome]
   MetaNetX MNXR104359

2227. MAR08216
   digalactosylceramide [cytosol] <=> digalactosylceramide [lysosome]
   MetaNetX MNXR97497

2228. MAR08370
   N-acetylgalactosamine [lysosome] => N-acetylgalactosamine [cytosol]
   MetaNetX MNXR95244

2229. MAR08193
   N-acetylgalactosamine [cytosol] => N-acetylgalactosamine [Golgi apparatus]
   MetaNetX MNXR95244 Closed in the default model.

2230. N-Acetylgalactosamine Export (MAR11322)
   N-acetylgalactosamine [cytosol] => N-acetylgalactosamine [extracellular]
   Evidence: PMID 25901891

2231. MAR08588
   maltose [cytosol] => maltose [lysosome] Closed in the default model.

2232. MAR08590
   maltotriose [cytosol] => maltotriose [lysosome] Closed in the default model.

2233. MAR08753
   methanol [cytosol] => methanol [lysosome]
   Rhea 34874, 34871; MetaNetX MNXR101464 Closed in the default model.

2234. MAR08765
   galactose [lysosome] => galactose [cytosol]
   MetaNetX MNXR100035

2235. MAR04858
   galactose [cytosol] => galactose [extracellular]
   Genes: SLC2A3 or SLC2A1 or SLC2A8 or SLC2A2 or SLC2A10
   Evidence: PMID 11780753, 11882499, 12750891, 16669350, 1701966, 3399500
   MetaNetX MNXR100025 Closed in the default model.

2236. MAR08876
   galactose [extracellular] + Na+ [extracellular] => galactose [cytosol] + Na+ [cytosol]
   Genes: SLC5A9
   MetaNetX MNXR100017 Closed in the default model.

2237. D-Galactose Transport via Proton Symport (MAR11410), EC 2.4.1.92
   galactose [extracellular] + 2 H+ [extracellular] <=> galactose [cytosol] + 2 H+ [cytosol]
   Genes: SLC5A1
   Evidence: PMID 11024018, 11034615, 12748858, 2490366, 8063771
   MetaNetX MNXR100027

2238. MAR08877
   galactose [extracellular] + 2 Na+ [extracellular] => galactose [cytosol] + 2 Na+ [cytosol]
   Genes: SLC5A1
   MetaNetX MNXR100025 Closed in the default model.

2239. Transport of D-Galactose from Extracellular Space to Cytosol of Mucosal Cells in Small Intestine (MAR06894)
   ATP [cytosol] + galactose [extracellular] + H2O [cytosol] + 2 Na+ [extracellular] => ADP [cytosol] + galactose [cytosol] + H+ [cytosol] + 2 Na+ [cytosol] + Pi [cytosol]
   Genes: SLC5A1
   Evidence: PMID 20522896, 14642859
   MetaNetX MNXR100011 Closed in the default model.

2240. MAR08858
   UDP [cytosol] <=> UDP [lysosome]
   MetaNetX MNXR105076

2241. MAR08875
   6-deoxy-L-galactose [lysosome] => 6-deoxy-L-galactose [cytosol]
   MetaNetX MNXR99706

2242. MAR08885
   glucose [lysosome] => glucose [cytosol]
   MetaNetX MNXR100188

2243. MAR05029
   glucose [cytosol] => glucose [extracellular]
   Genes: SLC2A3 or SLC2A9 or SLC2A1 or SLC2A11 or SLC2A8 or SLC5A2 or SLC2A5 or SLC2A12 or SLC2A6 or SLC2A2 or SLC2A14 or SLC2A4 or SLC2A7 or SLC2A10
   Evidence: PMID 11780753, 11780754, 11882499, 16314530, 16669350, 9770484
   MetaNetX MNXR100238 Closed in the default model.

2244. MAR05450
   glucose [extracellular] + Na+ [extracellular] => glucose [cytosol] + Na+ [cytosol]
   Genes: SLC5A9 or SLC5A2 or SLC5A12 or SLC5A10 or SLC5A11
   Evidence: PMID 12748858
   MetaNetX MNXR100240 Closed in the default model.

2245. MAR07675
   glucose [cytosol] <=> glucose [Golgi apparatus]
   Genes: SLC2A1
   MetaNetX MNXR100188

2246. MAR05027
   glucose [cytosol] <=> glucose [endoplasmic reticulum]
   Genes: SLC2A1
   Evidence: PMID 11780753, 11780754, 11882499, 16314530, 16669350, 9770484
   MetaNetX MNXR100188

2247. Glucose Transport via Membrane Vesicle (MAR01377), EC 3.2.1.31
   glucose [endoplasmic reticulum] => glucose [extracellular]
   Evidence: PMID 11882499
   MetaNetX MNXR100188 Closed in the default model.

2248. MAR08884
   glucose [extracellular] + 2 Na+ [extracellular] => glucose [cytosol] + 2 Na+ [cytosol]
   Genes: SLC5A1
   MetaNetX MNXR100241 Closed in the default model.

2249. Transport of D-Glucose  via Proton Symport (MAR01378), EC 3.2.1.50
   glucose [extracellular] + 2 H+ [extracellular] <=> glucose [cytosol] + 2 H+ [cytosol]
   Genes: SLC5A1
   Evidence: PMID 11024018, 11034615, 12748858, 2490366, 8063771
   MetaNetX MNXR100239

2250. Transport of D-Glucose from Extracellular Space to Cytosol of Mucosal Cells in Small Intestine (MAR06895)
   ATP [cytosol] + glucose [extracellular] + H2O [cytosol] + 2 Na+ [extracellular] => ADP [cytosol] + glucose [cytosol] + H+ [cytosol] + 2 Na+ [cytosol] + Pi [cytosol]
   Genes: SLC5A1
   Evidence: PMID 20522896, 14642859
   MetaNetX MNXR100225 Closed in the default model.

2251. MAR08908
   H+ [cytosol] + L-iduronic acid [cytosol] <=> H+ [lysosome] + L-iduronic acid [lysosome]
   Genes: SLC17A5
   MetaNetX MNXR100806

2252. MAR09672
   fatty acid pool [lysosome] => fatty acid pool [cytosol]

2253. MAR08720
   fatty acid pool [cytosol] => fatty acid pool [extracellular]
   MetaNetX MNXR103996 Closed in the default model.

2254. fatty acid pool transport (Cytosol to Peroxisome) (MAR10039)
   fatty acid pool [cytosol] <=> fatty acid pool [peroxisome]

2255. MAR00612
   CDP-diacylglycerol-LD-PI pool [lysosome] => CDP-diacylglycerol-LD-PI pool [endoplasmic reticulum]

2256. MAR04961
   N-acetylglucosamine [lysosome] => N-acetylglucosamine [endoplasmic reticulum]
   Evidence: PMID 3988731, 6706970, 7050120 Closed in the default model.